# Nucleotide metabolism - Gordonia sp. YC-JH1
KEGG pathway goc01232
Organism: Gordonia sp. YC-JH1 (Prokaryotes > Bacteria > Actinomycetota > Gordonia)
Projected from a reference pathway through KEGG orthologs, so not all of it need apply to this organism.
Class: Pathway map

Deoxyribonucleotide biosynthesis, ADP/GDP/CDP/UDP => dATP/dGTP/dCTP/dUTP (module M00053, complete in this genome)
Step 1: ADP => dADP. dADP + Thioredoxin disulfide + H2O <=> Thioredoxin + ADP (R02017, EC 1.17.4.1). Catalysed by ribonucleoside-diphosphate reductase alpha chain: CXX93_08565; ribonucleoside-diphosphate reductase beta chain: nrdF (CXX93_01535), CXX93_04075, nrdF (CXX93_08570).
Step 2: dADP <=> dATP. ATP + dADP <=> ADP + dATP (R01137, EC 2.7.4.6). Catalysed by nucleoside-diphosphate kinase: CXX93_14555.
Step 3: New starting compound: GDP => dGDP. dGDP + Thioredoxin disulfide + H2O <=> GDP + Thioredoxin (R02019, EC 1.17.4.1). Catalysed by ribonucleoside-diphosphate reductase alpha chain: CXX93_08565; ribonucleoside-diphosphate reductase beta chain: nrdF, CXX93_04075.
Step 4: dGDP <=> dGTP. ATP + dGDP <=> ADP + dGTP (R01857, EC 2.7.4.6). Catalysed by nucleoside-diphosphate kinase: CXX93_14555.
Step 5: New starting compound: CDP => dCDP. dCDP + Thioredoxin disulfide + H2O <=> Thioredoxin + CDP (R02024, EC 1.17.4.1). Catalysed by ribonucleoside-diphosphate reductase alpha chain: CXX93_08565; ribonucleoside-diphosphate reductase beta chain: nrdF, CXX93_04075.
Step 6: dCDP <=> dCTP. ATP + dCDP <=> ADP + dCTP (R02326, EC 2.7.4.6). Catalysed by nucleoside-diphosphate kinase: CXX93_14555.
Step 7: New starting compound: UDP <=> dUDP. dUDP + Thioredoxin disulfide + H2O <=> Thioredoxin + UDP (R02018, EC 1.17.4.1). Catalysed by ribonucleoside-diphosphate reductase alpha chain: CXX93_08565; ribonucleoside-diphosphate reductase beta chain: nrdF, CXX93_04075.
Step 8: dUDP <=> dUTP. ATP + dUDP <=> ADP + dUTP (R02331, EC 2.7.4.6). Catalysed by nucleoside-diphosphate kinase: CXX93_14555.

Pyrimidine deoxyribonucleotide biosynthesis, UDP => dTTP (module M00938, complete in this genome)
Step 1: UDP <=> dUDP. Reaction R02018 (CXX93_08565, nrdF, CXX93_04075), as in step 7 of module M00053.
Step 2: dUDP <=> dUTP. Reaction R02331 (CXX93_14555), as in step 8 of module M00053.
Step 3: dUTP => dUMP. dUTP + H2O <=> dUMP + Diphosphate (R02100, EC 3.6.1.23). Catalysed by dUTP diphosphatase: CXX93_09195, CXX93_13525.
Step 4: dUMP => dTMP. dUMP + 5,10-Methylenetetrahydrofolate <=> Dihydrofolate + dTMP (R02101, EC 2.1.1.45). Catalysed by thymidylate synthase: CXX93_14005. Alternatively: 5,10-Methylenetetrahydrofolate + dUMP + NADPH + H+ <=> Tetrahydrofolate + dTMP + NADP+ (R06613, EC 2.1.1.148). Catalysed by thymidylate synthase (FAD): thyX (CXX93_13950).
Step 5: dTMP => dTDP. ATP + dTMP <=> ADP + dTDP (R02094, EC 2.7.4.9). Catalysed by dTMP kinase: CXX93_07470.
Step 6: dTDP <=> dTTP. ATP + dTDP <=> ADP + dTTP (R02093, EC 2.7.4.6). Catalysed by nucleoside-diphosphate kinase: CXX93_14555.

Guanine ribonucleotide biosynthesis, IMP => GDP,GTP (module M00050, complete in this genome)
Step 1: IMP => Xanthosine 5'-phosphate. IMP + NAD+ + H2O <=> Xanthosine 5'-phosphate + NADH + H+ (R01130, EC 1.1.1.205). Catalysed by IMP dehydrogenase: CXX93_16405, CXX93_16410.
Step 2: Xanthosine 5'-phosphate => GMP. ATP + Xanthosine 5'-phosphate + Ammonia <=> AMP + Diphosphate + GMP (R01230, EC 6.3.5.2). Catalysed by GMP synthase (glutamine-hydrolysing): CXX93_16285. Alternatively: ATP + Xanthosine 5'-phosphate + L-Glutamine + H2O <=> AMP + Diphosphate + GMP + L-Glutamate (R01231, EC 6.3.5.2). Catalysed by GMP synthase (glutamine-hydrolysing): CXX93_16285.
Step 3: GMP <=> GDP. ATP + GMP <=> ADP + GDP (R00332, EC 2.7.4.8). Catalysed by guanylate kinase: CXX93_13045.
Step 4: GDP <=> GTP. ATP + GDP <=> ADP + GTP (R00330, EC 2.7.4.6). Catalysed by nucleoside-diphosphate kinase: CXX93_14555.

Pyrimidine ribonucleotide biosynthesis, UMP => UDP/UTP,CDP/CTP (module M00052, complete in this genome)
Step 1: UMP <=> UDP. ATP + UMP <=> ADP + UDP (R00158, EC 2.7.4.22). Catalysed by uridylate kinase: CXX93_14285.
Step 2: UDP <=> UTP. ATP + UDP <=> ADP + UTP (R00156, EC 2.7.4.6). Catalysed by nucleoside-diphosphate kinase: CXX93_14555.
Step 3: UTP => CTP. ATP + UTP + Ammonia <=> ADP + Orthophosphate + CTP (R00571, EC 6.3.4.2). Catalysed by CTP synthase: CXX93_11595. Alternatively: ATP + UTP + L-Glutamine + H2O <=> ADP + Orthophosphate + CTP + L-Glutamate (R00573, EC 6.3.4.2). Catalysed by CTP synthase: CXX93_11595.
Step 4: CTP <=> CDP. ATP + CDP <=> ADP + CTP (R00570, EC 2.7.4.6). Catalysed by nucleoside-diphosphate kinase: CXX93_14555.

Adenine ribonucleotide biosynthesis, IMP => ADP,ATP (module M00049, complete in this genome)
Step 1: IMP => N6-(1,2-Dicarboxyethyl)-AMP. GTP + IMP + L-Aspartate <=> GDP + Orthophosphate + N6-(1,2-Dicarboxyethyl)-AMP (R01135, EC 6.3.4.4). Catalysed by adenylosuccinate synthase: CXX93_05665.
Step 2: N6-(1,2-Dicarboxyethyl)-AMP => AMP. N6-(1,2-Dicarboxyethyl)-AMP <=> Fumarate + AMP (R01083, EC 4.3.2.2). Catalysed by adenylosuccinate lyase: CXX93_06205.
Step 3: AMP <=> ADP. ATP + AMP <=> 2 ADP (R00127, EC 2.7.4.3). Catalysed by adenylate kinase: CXX93_07345.
Step 4: ADP <=> ATP. ATP + NDP <=> ADP + Nucleoside triphosphate (R00331, EC 2.7.4.6). Catalysed by nucleoside-diphosphate kinase: CXX93_14555.

Further reactions
Adenosine => Inosine. Adenosine + H2O <=> Inosine + Ammonia (R01560, EC 3.5.4.4). Catalysed by adenosine deaminase: CXX93_16085; purine-nucleoside/S-methyl-5'-thioadenosine phosphorylase / adenosine deaminase: CXX93_10885.
Inosine <=> Hypoxanthine. Inosine + Orthophosphate <=> Hypoxanthine + alpha-D-Ribose 1-phosphate (R01863, EC 2.4.2.1). Catalysed by purine-nucleoside phosphorylase: CXX93_16020; purine-nucleoside/S-methyl-5'-thioadenosine phosphorylase / adenosine deaminase: CXX93_10885.
Guanosine <=> Guanine. Guanosine + Orthophosphate <=> Guanine + alpha-D-Ribose 1-phosphate (R02147, EC 2.4.2.1). Catalysed by purine-nucleoside phosphorylase: CXX93_16020; purine-nucleoside/S-methyl-5'-thioadenosine phosphorylase / adenosine deaminase: CXX93_10885.
Adenine <=> AMP. AMP + Diphosphate <=> Adenine + 5-Phospho-alpha-D-ribose 1-diphosphate (R00190, EC 2.4.2.7). Catalysed by adenine phosphoribosyltransferase: CXX93_13195.
Hypoxanthine => IMP. IMP + Diphosphate <=> Hypoxanthine + 5-Phospho-alpha-D-ribose 1-diphosphate (R01132, EC 2.4.2.8). Catalysed by hypoxanthine phosphoribosyltransferase: hpt (CXX93_05790).
GMP => IMP. IMP + Ammonia + NADP+ <=> GMP + NADPH + H+ (R01134, EC 1.7.1.7). Catalysed by GMP reductase: CXX93_11935.
dGTP => Deoxyguanosine. dGTP + H2O <=> Deoxyguanosine + Triphosphate (R01856, EC 3.1.5.1). Catalysed by dGTPase: CXX93_09705.
Deoxyguanosine <=> Guanine. Deoxyguanosine + Orthophosphate <=> Guanine + 2-Deoxy-D-ribose 1-phosphate (R01969, EC 2.4.2.1). Catalysed by purine-nucleoside phosphorylase: CXX93_16020.
Guanine => GMP. GMP + Diphosphate <=> Guanine + 5-Phospho-alpha-D-ribose 1-diphosphate (R01229, EC 2.4.2.8). Catalysed by hypoxanthine phosphoribosyltransferase: hpt.
dGMP <=> dGDP. ATP + dGMP <=> ADP + dGDP (R02090, EC 2.7.4.8). Catalysed by guanylate kinase: CXX93_13045.
Uracil => UMP. UMP + Diphosphate <=> Uracil + 5-Phospho-alpha-D-ribose 1-diphosphate (R00966, EC 2.4.2.9). Catalysed by uracil phosphoribosyltransferase: CXX93_16045; pyrimidine operon attenuation protein / uracil phosphoribosyltransferase: CXX93_13090.
CMP <=> CDP. ATP + CMP <=> ADP + CDP (R00512, EC 2.7.4.25). Catalysed by CMP/dCMP kinase: CXX93_11640.
Cytidine => Uridine. Cytidine + H2O <=> Uridine + Ammonia (R01878, EC 3.5.4.5). Catalysed by cytidine deaminase: CXX93_16100.
dUMP => dUDP. ATP + dUMP <=> ADP + dUDP (R02098, EC 2.7.4.9). Catalysed by dTMP kinase: CXX93_07470.
dCMP <=> dCDP. ATP + dCMP <=> ADP + dCDP (R01665, EC 2.7.4.25). Catalysed by CMP/dCMP kinase: CXX93_11640.
Deoxycytidine => Deoxyuridine. Deoxycytidine + H2O <=> Deoxyuridine + Ammonia (R02485, EC 3.5.4.5). Catalysed by cytidine deaminase: CXX93_16100.
dCTP => dUTP. dCTP + H2O <=> dUTP + Ammonia (R02325, EC 3.5.4.13). Catalysed by dCTP deaminase: CXX93_00885.
Thymidine <=> Thymine. Thymidine + Orthophosphate <=> Thymine + 2-Deoxy-D-ribose 1-phosphate (R01570, EC 2.4.2.4). Catalysed by thymidine phosphorylase: CXX93_16095.
dTTP => dTMP. dTTP + H2O <=> dTMP + Diphosphate (R11323, EC 3.6.1.9, 3.6.1.-). Catalysed by nucleoside triphosphate diphosphatase: CXX93_17130; nucleoside triphosphate pyrophosphatase: CXX93_15795.
Adenosine <=> AMP. ATP + Adenosine <=> ADP + AMP (R00185, EC 2.7.1.20). Catalysed by adenosine kinase: CXX93_10625.
Adenosine <=> Adenine. Adenosine + Orthophosphate <=> Adenine + alpha-D-Ribose 1-phosphate (R01561, EC 2.4.2.1). Catalysed by purine-nucleoside phosphorylase: CXX93_16020; purine-nucleoside/S-methyl-5'-thioadenosine phosphorylase / adenosine deaminase: CXX93_10885.
Xanthine => Xanthosine 5'-phosphate. Xanthosine 5'-phosphate + Diphosphate <=> Xanthine + 5-Phospho-alpha-D-ribose 1-diphosphate (R02142, EC 2.4.2.8). Catalysed by hypoxanthine phosphoribosyltransferase: hpt.
Xanthosine <=> Xanthine. Xanthosine + Orthophosphate <=> Xanthine + alpha-D-Ribose 1-phosphate (R02297, EC 2.4.2.1). Catalysed by purine-nucleoside phosphorylase: CXX93_16020.
ATP => AMP. ATP + H2O <=> AMP + Diphosphate (R00087, EC 3.6.1.9). Catalysed by nucleoside triphosphate diphosphatase: CXX93_17130.
GTP => GMP. GTP + H2O <=> GMP + Diphosphate (R00426, EC 3.6.1.9). Catalysed by nucleoside triphosphate diphosphatase: CXX93_17130.
UTP => UMP. UTP + H2O <=> UMP + Diphosphate (R00662, EC 3.6.1.9, 3.6.1.-). Catalysed by nucleoside triphosphate diphosphatase: CXX93_17130; nucleoside triphosphate pyrophosphatase: CXX93_15795.
CTP => CMP. CTP + H2O <=> CMP + Diphosphate (R00515, EC 3.6.1.9, 3.6.1.-). Catalysed by nucleoside triphosphate diphosphatase: CXX93_17130; nucleoside triphosphate pyrophosphatase: CXX93_15795.
XTP => Xanthosine 5'-phosphate. XTP + H2O <=> Xanthosine 5'-phosphate + Diphosphate (R02720, EC 3.6.1.66). Catalysed by XTP/dITP diphosphohydrolase: rdgB (CXX93_15230).
dIDP <=> dITP. ATP + dIDP <=> ADP + dITP (R03530, EC 2.7.4.6). Catalysed by nucleoside-diphosphate kinase: CXX93_14555.
dITP => 2'-Deoxyinosine 5'-phosphate. dITP + H2O <=> 2'-Deoxyinosine 5'-phosphate + Diphosphate (R03531, EC 3.6.1.66). Catalysed by XTP/dITP diphosphohydrolase: rdgB.
Deoxyinosine <=> Hypoxanthine. Deoxyinosine + Orthophosphate <=> Hypoxanthine + 2-Deoxy-D-ribose 1-phosphate (R02748, EC 2.4.2.1). Catalysed by purine-nucleoside phosphorylase: CXX93_16020.
IDP <=> ITP. ATP + IDP <=> ADP + ITP (R00722, EC 2.7.4.6). Catalysed by nucleoside-diphosphate kinase: CXX93_14555.
dAMP <=> dADP. ATP + dAMP <=> ADP + dADP (R01547, EC 2.7.4.3). Catalysed by adenylate kinase: CXX93_07345.
Deoxyadenosine => Deoxyinosine. Deoxyadenosine + H2O <=> Deoxyinosine + Ammonia (R02556, EC 3.5.4.4). Catalysed by adenosine deaminase: CXX93_16085.
Deoxyadenosine <=> Adenine. Deoxyadenosine + Orthophosphate <=> Adenine + 2-Deoxy-D-ribose 1-phosphate (R02557, EC 2.4.2.1). Catalysed by purine-nucleoside phosphorylase: CXX93_16020.

Modules complete in this genome
Adenine ribonucleotide biosynthesis, IMP => ADP,ATP (M00049)
Guanine ribonucleotide biosynthesis, IMP => GDP,GTP (M00050)
Pyrimidine ribonucleotide biosynthesis, UMP => UDP/UTP,CDP/CTP (M00052)
Deoxyribonucleotide biosynthesis, ADP/GDP/CDP/UDP => dATP/dGTP/dCTP/dUTP (M00053)
Pyrimidine deoxyribonucleotide biosynthesis, UDP => dTTP (M00938)
